Pyruvate metabolism in Streptococcus iniae
Subsystem of KBase model GCF_000831485.1, a genome-scale metabolic model of Streptococcus iniae. It holds 10 reactions and 17 genes.
The model file names no subsystems; reactions are grouped by the subsystem or pathway that their identifiers have in BiGG, VMH, KEGG or MetaCyc, so a group may be only a fragment of its pathway.

- Phosphate + Oxaloacetate + H+ ⇌ H2O + CO2 + Phosphoenolpyruvate in the cytosol. phosphate:oxaloacetate carboxy-lyase (adding phosphate;phosphoenolpyruvate-forming) (EC 4.1.1.31), encoded by ppc.
- ATP + Phosphate + Pyruvate ⇌ PPi + AMP + Phosphoenolpyruvate + 2 H+ in the cytosol. ATP:pyruvate,phosphate phosphotransferase (EC 2.7.9.1), encoded by ppdK.
- Oxaloacetate + H+ → CO2 + Pyruvate in the cytosol. oxaloacetate carboxy-lyase (pyruvate-forming) (EC 1.1.1.38, 1.1.1.40, 4.1.1.112), encoded by SI82_RS02090 or SI82_RS02055 or SI82_RS02060.
- 2 Cytochrome c3+ + D-Lactate ⇌ Pyruvate + 2 H+ + 2 Cytochrome c2+ in the cytosol. (R)-Lactate:ferricytochrome-c 2-oxidoreductase (EC 1.1.2.4), encoded by SI82_RS04870.
- NAD + D-Lactate ⇌ NADH + Pyruvate + H+ in the cytosol. (R)-Lactate:NAD+ oxidoreductase (EC 1.1.1.28), encoded by SI82_RS04870.
- 2 Cytochrome c3+ + L-Lactate ⇌ Pyruvate + 2 H+ + 2 Cytochrome c2+ in the cytosol. (S)-Lactate:ferricytochrome-c 2-oxidoreductase (EC 1.1.2.3), encoded by SI82_RS05080 and SI82_RS05745.
- Acetyl-CoA + Formate ⇌ CoA + Pyruvate in the cytosol. Acetyl-CoA:formate C-acetyltransferase (EC 2.3.1.54), encoded by (pflB and cutC and SI82_RS01020) or (pflA and SI82_RS01010 and cutD).
- NADP + L-Malate → NADPH + CO2 + Pyruvate in the cytosol. (S)-Malate:NADP+ oxidoreductase(oxaloacetate-decarboxylating) (EC 1.1.1.40), encoded by SI82_RS05315.
- H2O + (R)-S-Lactoylglutathione → GSH + H+ + D-Lactate in the cytosol. (R)-S-Lactoylglutathione hydrolase (EC 3.1.2.6), encoded by SI82_RS06280.
- (R)-S-Lactoylglutathione ⇌ GSH + 2-Oxopropanal in the cytosol. (R)-S-Lactoylglutathione methylglyoxal-lyase (isomerizing) (EC 4.4.1.5), encoded by gloA.

Genes: SI82_RS04870, ppc, SI82_RS02090, SI82_RS02055, SI82_RS02060, SI82_RS05080, SI82_RS05745, ppdK, SI82_RS05315, SI82_RS06280, pflB, cutC, SI82_RS01020, pflA, SI82_RS01010, cutD, gloA